Cardiolipin Biosynthesis CL(16:0/18:1(9Z)/20:4(5Z,8Z,11Z,14Z)/22:6(4Z,7Z,10Z,13Z,16Z,19Z)) (SMP0206292)

Organism: Homo sapiens
Category: Metabolite Pathway / Metabolic

Reactions among these elements:
1. Dihydroxyacetone phosphate + NADH => Glycerol 3-phosphate + NAD; enzyme: Glycerol-3-phosphate dehydrogenase [NAD(+)], cytoplasmic (GPD1)
2. LysoPA(16:0/0:0) + Oleoyl-CoA => PA(16:0/18:1(9Z)) + Coenzyme A; enzyme: 1-Acyl-sn-glycerol-3-phosphate acyltransferase epsilon (AGPAT5)
3. Cytidine triphosphate + PA(16:0/18:1(9Z)) => Pyrophosphate + CDP-DG(16:0/18:1(9Z)); enzyme: Phosphatidate cytidylyltransferase 2 (CDS2)
4. CDP-DG(16:0/18:1(9Z)) + Glycerol 3-phosphate => PGP(16:0/18:1(9Z)) + Cytidine monophosphate; enzyme: CDP-diacylglycerol--glycerol-3-phosphate 3-phosphatidyltransferase, mitochondrial (PGS1)

Proteins:
Glycerol-3-phosphate dehydrogenase [NAD(+)], cytoplasmic (GPD1, P21695); 1-Acyl-sn-glycerol-3-phosphate acyltransferase epsilon (AGPAT5, Q9NUQ2); Phosphatidate cytidylyltransferase 2 (CDS2, O95674); CDP-diacylglycerol--glycerol-3-phosphate 3-phosphatidyltransferase, mitochondrial (PGS1, Q32NB8); Phosphatidylglycerophosphatase and protein-tyrosine phosphatase 1 (PTPMT1, Q8WUK0); Cardiolipin synthase (CRLS1, Q9UJA2); Glycerol-3-phosphate acyltransferase

Genes in the diagram:
GPAM

Metabolites:
CDP-DG(16:0/18:1(9Z)); CDP-DG(20:4(5Z,8Z,11Z,14Z)/22:6(4Z,7Z,10Z,13Z,16Z,19Z)); Coenzyme A; Cytidine monophosphate; Cytidine triphosphate; Dihydroxyacetone phosphate; Glycerol 3-phosphate; Hydrogen Ion; LysoPA(16:0/0:0); NAD; NADH; Oleoyl-CoA; PA(16:0/18:1(9Z)); PG(16:0/16:0); PGP(16:0/18:1(9Z)); Phosphate; Pyrophosphate; Water

Description:
Cardiolipin (CL) is an important component of the inner mitochondrial membrane where it constitutes about 20% of the total lipid composition. It is essential for the optimal function of numerous enzymes that are involved in mitochondrial energy metabolism (Wikipedia). Cardiolipin biosynthesis occurs mainly in the mitochondria, but there also exists an alternative synthesis route for CDP-diacylglycerol that takes place in the endoplasmic reticulum. This second route may supplement this pathway. All membrane-localized enzymes are coloured dark green in the image. First, dihydroxyacetone phosphate (or glycerone phosphate) from glycolysis is used by the cytosolic enzyme glycerol-3-phosphate dehydrogenase [NAD(+)] to synthesize sn-glycerol 3-phosphate. Second, the mitochondrial outer membrane enzyme glycerol-3-phosphate acyltransferase esterifies an acyl-group to the sn-1 position of sn-glycerol 3-phosphate to form 1-acyl-sn-glycerol 3-phosphate (lysophosphatidic acid or LPA). Third, the enzyme 1-acyl-sn-glycerol-3-phosphate acyltransferase converts LPA into phosphatidic acid (PA or 1,2-diacyl-sn-glycerol 3-phosphate) by esterifying an acyl-group to the sn-2 position of the glycerol backbone. PA is then transferred to the inner mitochondrial membrane to continue cardiolipin synthesis. Fourth, magnesium-dependent phosphatidate cytidylyltransferase catalyzes the conversion of PA into CDP-diacylglycerol. Fifth, CDP-diacylglycerol--glycerol-3-phosphate 3-phosphatidyltransferase synthesizes phosphatidylglycerophosphate (PGP). Sixth, phosphatidylglycerophosphatase and protein-tyrosine phosphatase dephosphorylates PGP to form phosphatidylglycerol (PG). Last, cardiolipin synthase catalyzes the synthesis of cardiolipin by transferring a phosphatidyl group from a second CDP-diacylglycerol to PG. It requires a divalent metal cation cofactor.

References:
PMID 16678169, PMID 21173190, PMID 22409430, PMID 18238778, PMID 16460752, PMID 24549054, PMID 7772607, PMID 14702039, PMID 17974005